A KEGG organism pathway
Organism: Acinetobacter baumannii D1279779 (Prokaryotes > Bacteria > other Gammaproteobacteria > Acinetobacter) (part 1 of 3)
Genes are placed on KEGG's reference pathway by orthology. The organism may not use every step.

## Reaction sequence 1
(1) Pyruvate <=> (S)-2-Acetolactate. (S)-2-Acetolactate + CO2 <=> 2 Pyruvate (R00226, EC 2.2.1.6). Catalysed by acetolactate synthase I/II/III large subunit: ilvI (ABD1_05120), ABD1_09100; acetolactate synthase I/III small subunit: ilvH (ABD1_05130).
(2) (S)-2-Acetolactate <=> 3-Hydroxy-3-methyl-2-oxobutanoic acid (R05071, EC 1.1.1.86). Catalysed by ketol-acid reductoisomerase: ilvC (ABD1_05140).
(3) 3-Hydroxy-3-methyl-2-oxobutanoic acid <=> (R)-2,3-Dihydroxy-3-methylbutanoate. (R)-2,3-Dihydroxy-3-methylbutanoate + NADP+ <=> 3-Hydroxy-3-methyl-2-oxobutanoic acid + NADPH + H+ (R04440, EC 1.1.1.86). Catalysed by ketol-acid reductoisomerase: ilvC.
* Alternative to steps 2-3: (S)-2-Acetolactate => (R)-2,3-Dihydroxy-3-methylbutanoate. (R)-2,3-Dihydroxy-3-methylbutanoate + NADP+ <=> (S)-2-Acetolactate + NADPH + H+ (R04439, EC 1.1.1.86). Catalysed by ketol-acid reductoisomerase: ilvC.
(4) (R)-2,3-Dihydroxy-3-methylbutanoate <=> 3-Methyl-2-oxobutanoic acid. (R)-2,3-Dihydroxy-3-methylbutanoate <=> 3-Methyl-2-oxobutanoic acid + H2O (R04441, EC 4.2.1.9). Catalysed by dihydroxy-acid dehydratase: ilvD (ABD1_33580).
(5) 3-Methyl-2-oxobutanoic acid <=> L-Valine. L-Valine + 2-Oxoglutarate <=> 3-Methyl-2-oxobutanoic acid + L-Glutamate (R01214, EC 2.6.1.42). Catalysed by branched-chain amino acid aminotransferase: ilvE (ABD1_28480).
(6) New starting compound: 2-Oxobutanoate <=> (S)-2-Aceto-2-hydroxybutanoate. Pyruvate + 2-Oxobutanoate <=> (S)-2-Aceto-2-hydroxybutanoate + CO2 (R08648, EC 2.2.1.6). Catalysed by acetolactate synthase I/II/III large subunit: ilvI, ABD1_09100; acetolactate synthase I/III small subunit: ilvH.
(7) (S)-2-Aceto-2-hydroxybutanoate <=> (R)-3-Hydroxy-3-methyl-2-oxopentanoate (R05069, EC 1.1.1.86). Catalysed by ketol-acid reductoisomerase: ilvC.
(8) (R)-3-Hydroxy-3-methyl-2-oxopentanoate <=> (R)-2,3-Dihydroxy-3-methylpentanoate. (R)-2,3-Dihydroxy-3-methylpentanoate + NADP+ <=> (R)-3-Hydroxy-3-methyl-2-oxopentanoate + NADPH + H+ (R05068, EC 1.1.1.86). Catalysed by ketol-acid reductoisomerase: ilvC.
(9) (R)-2,3-Dihydroxy-3-methylpentanoate <=> (S)-3-Methyl-2-oxopentanoic acid. (R)-2,3-Dihydroxy-3-methylpentanoate <=> (S)-3-Methyl-2-oxopentanoic acid + H2O (R05070, EC 4.2.1.9). Catalysed by dihydroxy-acid dehydratase: ilvD.
(10) (S)-3-Methyl-2-oxopentanoic acid <=> L-Isoleucine. L-Isoleucine + 2-Oxoglutarate <=> (S)-3-Methyl-2-oxopentanoic acid + L-Glutamate (R02199, EC 2.6.1.42). Catalysed by branched-chain amino acid aminotransferase: ilvE.

## Reaction sequence 2 (genes listed for only part of it)
(1) 5-Phospho-alpha-D-ribose 1-diphosphate <=> 1-(5-Phospho-D-ribosyl)-ATP. 1-(5-Phospho-D-ribosyl)-ATP + Diphosphate <=> ATP + 5-Phospho-alpha-D-ribose 1-diphosphate (R01071, EC 2.4.2.17). Catalysed by ATP phosphoribosyltransferase: hisG (ABD1_06340); ATP phosphoribosyltransferase regulatory subunit: hisZ (ABD1_11880).
(2) 1-(5-Phospho-D-ribosyl)-ATP <=> Phosphoribosyl-AMP. 1-(5-Phospho-D-ribosyl)-ATP + H2O <=> Phosphoribosyl-AMP + Diphosphate (R04035, EC 3.6.1.31). Catalysed by phosphoribosyl-AMP cyclohydrolase / phosphoribosyl-ATP pyrophosphohydrolase: hisIE (ABD1_03200).
(3) Phosphoribosyl-AMP <=> 5-(5-Phospho-D-ribosylaminoformimino)-1-(5-phosphoribosyl)-imidazole-4-carboxamide. Phosphoribosyl-AMP + H2O <=> 5-(5-Phospho-D-ribosylaminoformimino)-1-(5-phosphoribosyl)-imidazole-4-carboxamide (R04037, EC 3.5.4.19). Catalysed by phosphoribosyl-AMP cyclohydrolase / phosphoribosyl-ATP pyrophosphohydrolase: hisIE.
(4) 5-(5-Phospho-D-ribosylaminoformimino)-1-(5-phosphoribosyl)-imidazole-4-carboxamide <=> N-(5'-Phospho-D-1'-ribulosylformimino)-5-amino-1-(5''-phospho-D-ribosyl)-4-imidazolecarboxamide (R04640, EC 5.3.1.16). Catalysed by phosphoribosylformimino-5-aminoimidazole carboxamide ribotide isomerase: hisA (ABD1_31180).
(5) N-(5'-Phospho-D-1'-ribulosylformimino)-5-amino-1-(5''-phospho-D-ribosyl)-4-imidazolecarboxamide <=> D-erythro-1-(Imidazol-4-yl)glycerol 3-phosphate. N-(5'-Phospho-D-1'-ribulosylformimino)-5-amino-1-(5''-phospho-D-ribosyl)-4-imidazolecarboxamide + L-Glutamine <=> D-erythro-1-(Imidazol-4-yl)glycerol 3-phosphate + 1-(5'-Phosphoribosyl)-5-amino-4-imidazolecarboxamide + L-Glutamate (R04558, EC 4.3.2.10). Catalysed by imidazole glycerol-phosphate synthase subunit HisF: hisF (ABD1_31240); imidazole glycerol-phosphate synthase subunit HisH: hisH (ABD1_31150).
(6) D-erythro-1-(Imidazol-4-yl)glycerol 3-phosphate <=> 3-(Imidazol-4-yl)-2-oxopropyl phosphate. D-erythro-1-(Imidazol-4-yl)glycerol 3-phosphate <=> 3-(Imidazol-4-yl)-2-oxopropyl phosphate + H2O (R03457, EC 4.2.1.19). Catalysed by imidazoleglycerol-phosphate dehydratase: hisB (ABD1_31140).
(7) 3-(Imidazol-4-yl)-2-oxopropyl phosphate <=> L-Histidinol phosphate. L-Histidinol phosphate + 2-Oxoglutarate <=> 3-(Imidazol-4-yl)-2-oxopropyl phosphate + L-Glutamate (R03243, EC 2.6.1.9). Catalysed by histidinol-phosphate aminotransferase: hisC (ABD1_06360).
(8) L-Histidinol phosphate <=> L-Histidinol. Reaction R03013. No gene is listed for this step.
(9) L-Histidinol <=> L-Histidinal. L-Histidinol + NAD+ <=> L-Histidinal + NADH + H+ (R03012, EC 1.1.1.23). Catalysed by histidinol dehydrogenase: hisD (ABD1_06350).
(10) L-Histidinal <=> L-Histidine. L-Histidinal + H2O + NAD+ <=> L-Histidine + NADH + H+ (R01163, EC 1.1.1.23). Catalysed by histidinol dehydrogenase: hisD.

## Reaction sequence 3
(1) L-Glutamate <=> L-Glutamyl-tRNA(Glu). tRNA(Glu) + L-Glutamate + ATP <=> L-Glutamyl-tRNA(Glu) + Diphosphate + AMP (R05578, EC 6.1.1.17). Catalysed by glutamyl-tRNA synthetase: gltX (ABD1_30920).
(2) L-Glutamyl-tRNA(Glu) <=> (S)-4-Amino-5-oxopentanoate. L-Glutamyl-tRNA(Glu) + NADPH + H+ <=> (S)-4-Amino-5-oxopentanoate + tRNA(Glu) + NADP+ (R04109, EC 1.2.1.70). Catalysed by glutamyl-tRNA reductase: hemA (ABD1_07880).
(3) (S)-4-Amino-5-oxopentanoate <=> 5-Aminolevulinate. 5-Aminolevulinate <=> (S)-4-Amino-5-oxopentanoate (R02272, EC 5.4.3.8). Catalysed by glutamate-1-semialdehyde 2,1-aminomutase: hemL (ABD1_24520).
(4) 5-Aminolevulinate <=> Porphobilinogen. 2 5-Aminolevulinate <=> Porphobilinogen + 2 H2O (R00036, EC 4.2.1.24). Catalysed by porphobilinogen synthase: hemB (ABD1_08520).
(5) Porphobilinogen <=> Hydroxymethylbilane. 4 Porphobilinogen + H2O <=> Hydroxymethylbilane + 4 Ammonia (R00084, EC 2.5.1.61). Catalysed by hydroxymethylbilane synthase: hemC (ABD1_02450).
(6) Hydroxymethylbilane <=> Uroporphyrinogen III. Hydroxymethylbilane <=> Uroporphyrinogen III + H2O (R03165, EC 4.2.1.75). Catalysed by uroporphyrinogen-III synthase: hemD (ABD1_02460).
(7) Uroporphyrinogen III <=> Coproporphyrinogen III. Uroporphyrinogen III <=> Coproporphyrinogen III + 4 CO2 (R03197, EC 4.1.1.37). Catalysed by uroporphyrinogen decarboxylase: hemE (ABD1_01140), hemE (ABD1_23660).
(8) Coproporphyrinogen III <=> Protoporphyrinogen IX. Coproporphyrinogen III + Oxygen <=> Protoporphyrinogen IX + 2 CO2 + 2 H2O (R03220, EC 1.3.3.3). Catalysed by coproporphyrinogen III oxidase: hemF (ABD1_29950).
(9) Protoporphyrinogen IX => Protoporphyrin. Protoporphyrinogen IX + 3 Acceptor <=> Protoporphyrin + 3 Reduced acceptor (R12605, EC 1.3.99.-). Catalysed by protoporphyrinogen IX oxidase: ABD1_08090.
(10) Protoporphyrin <=> Heme. Protoporphyrin + Fe2+ <=> Heme + 2 H+ (R00310, EC 4.98.1.1). Catalysed by protoporphyrin/coproporphyrin ferrochelatase: hemH (ABD1_03530).

## Reaction sequence 4
(1) L-Glutamyl-tRNA(Glu) <=> (S)-4-Amino-5-oxopentanoate. Reaction R04109 (hemA), as in step 2 of reaction sequence 3.
(2) (S)-4-Amino-5-oxopentanoate <=> 5-Aminolevulinate. Reaction R02272 (hemL), as in step 3 of reaction sequence 3.
(3) 5-Aminolevulinate <=> Porphobilinogen. Reaction R00036 (hemB), as in step 4 of reaction sequence 3.
(4) Porphobilinogen <=> Hydroxymethylbilane. Reaction R00084 (hemC), as in step 5 of reaction sequence 3.
(5) Hydroxymethylbilane <=> Uroporphyrinogen III. Reaction R03165 (hemD), as in step 6 of reaction sequence 3.
(6) Uroporphyrinogen III <=> Precorrin 2. 2 S-Adenosyl-L-methionine + Uroporphyrinogen III <=> 2 S-Adenosyl-L-homocysteine + Precorrin 2 (R03194, EC 2.1.1.107). Catalysed by uroporphyrin-III C-methyltransferase / precorrin-2 dehydrogenase / sirohydrochlorin ferrochelatase: cysG (ABD1_26730).
(7) Precorrin 2 <=> Sirohydrochlorin. Precorrin 2 + NAD+ <=> Sirohydrochlorin + NADH + H+ (R03947, EC 1.3.1.76). Catalysed by uroporphyrin-III C-methyltransferase / precorrin-2 dehydrogenase / sirohydrochlorin ferrochelatase: cysG.
(8) Sirohydrochlorin <=> Siroheme. Siroheme + 2 H+ <=> Fe2+ + Sirohydrochlorin (R02864, EC 4.99.1.4). Catalysed by uroporphyrin-III C-methyltransferase / precorrin-2 dehydrogenase / sirohydrochlorin ferrochelatase: cysG.

## Reaction sequence 5
(1) Phosphoenolpyruvate + D-Erythrose 4-phosphate <=> 2-Dehydro-3-deoxy-D-arabino-heptonate 7-phosphate. Phosphoenolpyruvate + D-Erythrose 4-phosphate + H2O <=> 2-Dehydro-3-deoxy-D-arabino-heptonate 7-phosphate + Orthophosphate (R01826, EC 2.5.1.54). Catalysed by 3-deoxy-7-phosphoheptulonate synthase: aro (ABD1_16500), aro (ABD1_19280).
(2) 2-Dehydro-3-deoxy-D-arabino-heptonate 7-phosphate <=> 3-Dehydroquinate. 2-Dehydro-3-deoxy-D-arabino-heptonate 7-phosphate <=> 3-Dehydroquinate + Orthophosphate (R03083, EC 4.2.3.4). Catalysed by 3-dehydroquinate synthase: aroB (ABD1_30740).
(3) 3-Dehydroquinate <=> 3-Dehydroshikimate. 3-Dehydroquinate <=> 3-Dehydroshikimate + H2O (R03084, EC 4.2.1.10). Catalysed by 3-dehydroquinate dehydratase I: aroD (ABD1_19040); 3-dehydroquinate dehydratase II: aroQ (ABD1_20350).
(4) 3-Dehydroshikimate <=> Shikimate. Shikimate + NADP+ <=> 3-Dehydroshikimate + NADPH + H+ (R02413, EC 1.1.1.25). Catalysed by shikimate dehydrogenase: aroE (ABD1_29960).
(5) Shikimate <=> Shikimate 3-phosphate. ATP + Shikimate <=> ADP + Shikimate 3-phosphate (R02412, EC 2.7.1.71). Catalysed by shikimate kinase: aroK (ABD1_30750).
(6) Shikimate 3-phosphate <=> 5-O-(1-Carboxyvinyl)-3-phosphoshikimate. Phosphoenolpyruvate + Shikimate 3-phosphate <=> Orthophosphate + 5-O-(1-Carboxyvinyl)-3-phosphoshikimate (R03460, EC 2.5.1.19). Catalysed by cyclohexadieny/prephenate dehydrogenase / 3-phosphoshikimate 1-carboxyvinyltransferase: aroA (ABD1_22740).
(7) 5-O-(1-Carboxyvinyl)-3-phosphoshikimate <=> Chorismate. 5-O-(1-Carboxyvinyl)-3-phosphoshikimate <=> Chorismate + Orthophosphate (R01714, EC 4.2.3.5). Catalysed by chorismate synthase: aroC (ABD1_16870).

## Reaction sequence 6
(1) Chorismate <=> Anthranilate. Chorismate + Ammonia <=> Anthranilate + Pyruvate + H2O (R00985, EC 4.1.3.27). Catalysed by anthranilate synthase component I: trpE (ABD1_02560); anthranilate synthase component II: trpG (ABD1_23520). Alternatively: Chorismate + L-Glutamine <=> Anthranilate + Pyruvate + L-Glutamate (R00986, EC 4.1.3.27). Catalysed by anthranilate synthase component I: trpE; anthranilate synthase component II: trpG.
(2) Anthranilate <=> N-(5-Phospho-D-ribosyl)anthranilate. N-(5-Phospho-D-ribosyl)anthranilate + Diphosphate <=> Anthranilate + 5-Phospho-alpha-D-ribose 1-diphosphate (R01073, EC 2.4.2.18). Catalysed by anthranilate phosphoribosyltransferase: trpD (ABD1_23550).
(3) N-(5-Phospho-D-ribosyl)anthranilate <=> 1-(2-Carboxyphenylamino)-1-deoxy-D-ribulose 5-phosphate (R03509, EC 5.3.1.24). Catalysed by phosphoribosylanthranilate isomerase: trpF (ABD1_28190).
(4) 1-(2-Carboxyphenylamino)-1-deoxy-D-ribulose 5-phosphate <=> Indoleglycerol phosphate. 1-(2-Carboxyphenylamino)-1-deoxy-D-ribulose 5-phosphate <=> Indoleglycerol phosphate + CO2 + H2O (R03508, EC 4.1.1.48). Catalysed by indole-3-glycerol phosphate synthase: trpC (ABD1_23560).
(5) Indoleglycerol phosphate <=> L-Tryptophan. L-Serine + Indoleglycerol phosphate <=> L-Tryptophan + D-Glyceraldehyde 3-phosphate + H2O (R02722, EC 4.2.1.20). Catalysed by tryptophan synthase alpha chain: trpA (ABD1_28130); tryptophan synthase beta chain: trpB (ABD1_16850), trpB (ABD1_28180).

## Reaction sequence 7
(1) Acetyl-CoA + Oxaloacetate <=> Citrate. Citrate + CoA <=> Acetyl-CoA + H2O + Oxaloacetate (R00351, EC 2.3.3.1, 2.3.3.5). Catalysed by citrate synthase: gltA (ABD1_26580); 2-methylcitrate synthase: prpC (ABD1_00770).
(2) Citrate <=> cis-Aconitate. Citrate <=> cis-Aconitate + H2O (R01325, EC 4.2.1.3). Catalysed by aconitate hydratase: acnA (ABD1_05220); aconitate hydratase 2 / 2-methylisocitrate dehydratase: acnB (ABD1_21280).
(3) cis-Aconitate <=> Isocitrate. Isocitrate <=> cis-Aconitate + H2O (R01900, EC 4.2.1.3). Catalysed by aconitate hydratase: acnA; aconitate hydratase 2 / 2-methylisocitrate dehydratase: acnB.
(4) Isocitrate <=> Glyoxylate. Isocitrate <=> Succinate + Glyoxylate (R00479, EC 4.1.3.1). Catalysed by isocitrate/methylisocitrate lyase: aceA (ABD1_09620).
(5) Acetyl-CoA + Glyoxylate <=> (S)-Malate. (S)-Malate + CoA <=> Acetyl-CoA + H2O + Glyoxylate (R00472, EC 2.3.3.9). Catalysed by malate synthase: glcB (ABD1_15890).
(6) (S)-Malate <=> Oxaloacetate. (S)-Malate + NAD+ <=> Oxaloacetate + NADH + H+ (R00342, EC 1.1.1.37). Catalysed by malate dehydrogenase: mdh (ABD1_29100).

## Reaction sequence 8
(1) L-Aspartate <=> 4-Phospho-L-aspartate. ATP + L-Aspartate <=> ADP + 4-Phospho-L-aspartate (R00480, EC 2.7.2.4). Catalysed by aspartate kinase: lysC (ABD1_11180).
(2) 4-Phospho-L-aspartate <=> L-Aspartate 4-semialdehyde. L-Aspartate 4-semialdehyde + Orthophosphate + NADP+ <=> 4-Phospho-L-aspartate + NADPH + H+ (R02291, EC 1.2.1.11). Catalysed by aspartate-semialdehyde dehydrogenase: asd (ABD1_03980).
(3) L-Aspartate 4-semialdehyde <=> L-Homoserine. L-Homoserine + NAD+ <=> L-Aspartate 4-semialdehyde + NADH + H+ (R01773, EC 1.1.1.3). Catalysed by homoserine dehydrogenase: hom (ABD1_02230), ABD1_17030. Alternatively: L-Homoserine + NADP+ <=> L-Aspartate 4-semialdehyde + NADPH + H+ (R01775, EC 1.1.1.3). Catalysed by homoserine dehydrogenase: hom, ABD1_17030.
(4) L-Homoserine <=> O-Phospho-L-homoserine. ATP + L-Homoserine <=> ADP + O-Phospho-L-homoserine (R01771, EC 2.7.1.39). Catalysed by phosphoserine / homoserine phosphotransferase: thrH (ABD1_27200); homoserine kinase type II: ABD1_31230.
(5) O-Phospho-L-homoserine <=> L-Threonine. O-Phospho-L-homoserine + H2O <=> L-Threonine + Orthophosphate (R01466, EC 4.2.3.1). Catalysed by threonine synthase: thrC (ABD1_02220).

## Reaction sequence 9
(1) 3-Methyl-2-oxobutanoic acid + Acetyl-CoA <=> alpha-Isopropylmalate. alpha-Isopropylmalate + CoA <=> Acetyl-CoA + 3-Methyl-2-oxobutanoic acid + H2O (R01213, EC 2.3.3.13). Catalysed by 2-isopropylmalate synthase: leuA (ABD1_04450).
(2) alpha-Isopropylmalate <=> (2R,3S)-3-Isopropylmalate. alpha-Isopropylmalate <=> 2-Isopropylmaleate + H2O (R03968, EC 4.2.1.33). Catalysed by 3-isopropylmalate/(R)-2-methylmalate dehydratase large subunit: leuC (ABD1_03870); 3-isopropylmalate/(R)-2-methylmalate dehydratase small subunit: leuD (ABD1_03880). Then: (2R,3S)-3-Isopropylmalate <=> 2-Isopropylmaleate + H2O (R04001, EC 4.2.1.33). Catalysed by 3-isopropylmalate/(R)-2-methylmalate dehydratase large subunit: leuC; 3-isopropylmalate/(R)-2-methylmalate dehydratase small subunit: leuD.
(3) (2R,3S)-3-Isopropylmalate => 4-Methyl-2-oxopentanoate. (2R,3S)-3-Isopropylmalate + NAD+ <=> (2S)-2-Isopropyl-3-oxosuccinate + NADH + H+ (R04426, EC 1.1.1.85). Catalysed by 3-isopropylmalate dehydrogenase: leuB (ABD1_03900). Then: 4-Methyl-2-oxopentanoate + CO2 <=> (2S)-2-Isopropyl-3-oxosuccinate (R01652). Non-enzymatic.

## Reaction sequence 10
(1) Chorismate <=> Prephenate (R01715, EC 5.4.99.5). Catalysed by chorismate mutase: ABD1_20850; chorismate mutase / prephenate dehydratase: pheA (ABD1_22750).
(2) Prephenate <=> Phenylpyruvate. Prephenate <=> Phenylpyruvate + H2O + CO2 (R01373, EC 4.2.1.51). Catalysed by chorismate mutase / prephenate dehydratase: pheA.
(3) Phenylpyruvate <=> L-Phenylalanine. L-Phenylalanine + 2-Oxoglutarate <=> Phenylpyruvate + L-Glutamate (R00694, EC 2.6.1.1, 2.6.1.57, 2.6.1.9). Catalysed by aspartate aminotransferase: aspC (ABD1_24960); histidinol-phosphate aminotransferase: hisC; aromatic-amino-acid transaminase: tyrB (ABD1_00740).

## Reaction sequence 11
(1) Chorismate <=> Prephenate. Reaction R01715 (ABD1_20850, pheA), as in step 1 of reaction sequence 10.
(2) Prephenate <=> L-Arogenate. Oxaloacetate + L-Arogenate <=> L-Aspartate + Prephenate (R01731, EC 2.6.1.57). Catalysed by aromatic-amino-acid transaminase: tyrB.
(3) L-Arogenate <=> L-Tyrosine. L-Arogenate + NAD+ <=> L-Tyrosine + CO2 + NADH + H+ (R00732, EC 1.3.1.43). Catalysed by cyclohexadieny/prephenate dehydrogenase / 3-phosphoshikimate 1-carboxyvinyltransferase: aroA.

## Reaction sequence 12
(1) L-Serine <=> O-Acetyl-L-serine. L-Serine + Acetyl-CoA <=> O-Acetyl-L-serine + CoA (R00586, EC 2.3.1.30). Catalysed by serine O-acetyltransferase: srpH (ABD1_14090), cysE (ABD1_14610).
(2) O-Acetyl-L-serine + Hydrogen sulfide <=> L-Cysteine. O-Acetyl-L-serine + Hydrogen sulfide <=> L-Cysteine + Acetate (R00897, EC 2.5.1.47). Catalysed by cysteine synthase: cysK (ABD1_01750).

## Reaction sequence 13 (genes listed for only part of it)
(1) GTP <=> 2,5-Diamino-6-(5-phospho-D-ribosylamino)pyrimidin-4(3H)-one. GTP + 4 H2O <=> Formate + 2,5-Diamino-6-(5-phospho-D-ribosylamino)pyrimidin-4(3H)-one + 2 Orthophosphate (R00425, EC 3.5.4.25). Catalysed by GTP cyclohydrolase II: ribA (ABD1_29940); 3,4-dihydroxy 2-butanone 4-phosphate synthase / GTP cyclohydrolase II: ribB_A (ABD1_32900).
(2) 2,5-Diamino-6-(5-phospho-D-ribosylamino)pyrimidin-4(3H)-one <=> 5-Amino-6-(5'-phosphoribosylamino)uracil. 2,5-Diamino-6-(5-phospho-D-ribosylamino)pyrimidin-4(3H)-one + H2O <=> 5-Amino-6-(5'-phosphoribosylamino)uracil + Ammonia (R03459, EC 3.5.4.26). Catalysed by diaminohydroxyphosphoribosylaminopyrimidine deaminase / 5-amino-6-(5-phosphoribosylamino)uracil reductase: ribD (ABD1_02070).
(3) 5-Amino-6-(5'-phosphoribosylamino)uracil <=> 5-Amino-6-(5'-phospho-D-ribitylamino)uracil. 5-Amino-6-(5'-phospho-D-ribitylamino)uracil + NADP+ <=> 5-Amino-6-(5'-phosphoribosylamino)uracil + NADPH + H+ (R03458, EC 1.1.1.193). Catalysed by diaminohydroxyphosphoribosylaminopyrimidine deaminase / 5-amino-6-(5-phosphoribosylamino)uracil reductase: ribD.
(4) 5-Amino-6-(5'-phospho-D-ribitylamino)uracil <=> 5-Amino-6-(1-D-ribitylamino)uracil. Reaction R07280. No gene is listed for this step.
(5) New starting compound: D-Ribulose 5-phosphate <=> L-3,4-Dihydroxybutan-2-one 4-phosphate. D-Ribulose 5-phosphate <=> L-3,4-Dihydroxybutan-2-one 4-phosphate + Formate (R07281, EC 4.1.99.12). Catalysed by 3,4-dihydroxy 2-butanone 4-phosphate synthase: ribB (ABD1_07790); 3,4-dihydroxy 2-butanone 4-phosphate synthase / GTP cyclohydrolase II: ribB_A.
(6) 5-Amino-6-(1-D-ribitylamino)uracil + L-3,4-Dihydroxybutan-2-one 4-phosphate <=> 6,7-Dimethyl-8-(D-ribityl)lumazine. 5-Amino-6-(1-D-ribitylamino)uracil + L-3,4-Dihydroxybutan-2-one 4-phosphate <=> 6,7-Dimethyl-8-(D-ribityl)lumazine + 2 H2O + Orthophosphate (R04457, EC 2.5.1.78). Catalysed by 6,7-dimethyl-8-ribityllumazine synthase: ribH (ABD1_32910).
(7) 6,7-Dimethyl-8-(D-ribityl)lumazine <=> Riboflavin. 2 6,7-Dimethyl-8-(D-ribityl)lumazine <=> Riboflavin + 5-Amino-6-(1-D-ribitylamino)uracil (R00066, EC 2.5.1.9). Catalysed by riboflavin synthase: ribC (ABD1_02090).
(8) Riboflavin <=> FMN. ATP + Riboflavin <=> ADP + FMN (R00549, EC 2.7.1.26). Catalysed by riboflavin kinase / FMN adenylyltransferase: ribF (ABD1_00200).
(9) FMN <=> FAD. ATP + FMN <=> Diphosphate + FAD (R00161, EC 2.7.7.2). Catalysed by riboflavin kinase / FMN adenylyltransferase: ribF.

## Reaction sequence 14 (genes listed for only part of it)
(1) Chorismate <=> 4-Hydroxybenzoate. 4-Hydroxybenzoate + Pyruvate <=> Chorismate (R01302, EC 4.1.3.40). Catalysed by chorismate lyase: ubiC (ABD1_23480).
(2) 4-Hydroxybenzoate + all-trans-Polyprenyl diphosphate <=> 4-Hydroxy-3-polyprenylbenzoate. all-trans-Polyprenyl diphosphate + 4-Hydroxybenzoate <=> 4-Hydroxy-3-polyprenylbenzoate + Diphosphate (R05000, EC 2.5.1.39). Catalysed by 4-hydroxybenzoate polyprenyltransferase: ubiA (ABD1_23470).
(3) 4-Hydroxy-3-polyprenylbenzoate <=> 2-Polyprenylphenol. Reaction R04985. No gene is listed for this step.
(4) 2-Polyprenylphenol <=> 2-Polyprenyl-6-hydroxyphenol. 2-Polyprenylphenol + NADPH + H+ + Oxygen <=> 2-Polyprenyl-6-hydroxyphenol + NADP+ + H2O (R08768, EC 1.14.13.240). Catalysed by 2-polyprenylphenol 6-hydroxylase: ubiF (ABD1_10590).
(5) 2-Polyprenyl-6-hydroxyphenol <=> 2-Polyprenyl-6-methoxyphenol. 2-Polyprenyl-6-hydroxyphenol + S-Adenosyl-L-methionine <=> 2-Polyprenyl-6-methoxyphenol + S-Adenosyl-L-homocysteine (R08769, EC 2.1.1.222). Catalysed by 2-polyprenyl-6-hydroxyphenyl methylase / 3-demethylubiquinone-9 3-methyltransferase: ubiG (ABD1_00340).
(6) 2-Polyprenyl-6-methoxyphenol <=> 2-Methoxy-6-all-trans-polyprenyl-1,4-benzoquinol. 2-Polyprenyl-6-methoxyphenol + Oxygen <=> 2-Methoxy-6-all-trans-polyprenyl-1,4-benzoquinol + H2O (R12658, EC 1.14.13.-). Catalysed by 2-octaprenyl-6-methoxyphenol hydroxylase: ubiH (ABD1_10580).
(7) 2-Methoxy-6-all-trans-polyprenyl-1,4-benzoquinol <=> 5-Methoxy-2-methyl-3-(all-trans-polyprenyl)benzene-1,4-diol. S-Adenosyl-L-methionine + 2-Methoxy-6-all-trans-polyprenyl-1,4-benzoquinol <=> S-Adenosyl-L-homocysteine + 5-Methoxy-2-methyl-3-(all-trans-polyprenyl)benzene-1,4-diol (R09737, EC 2.1.1.201). Catalysed by demethylmenaquinone methyltransferase / 2-methoxy-6-polyprenyl-1,4-benzoquinol methylase: ubiE (ABD1_03240).
(8) 5-Methoxy-2-methyl-3-(all-trans-polyprenyl)benzene-1,4-diol <=> 3-Demethylubiquinol. 5-Methoxy-2-methyl-3-(all-trans-polyprenyl)benzene-1,4-diol + Reduced acceptor + Oxygen <=> 3-Demethylubiquinol + Acceptor + H2O (R12067, EC 1.14.99.60). Catalysed by 3-demethoxyubiquinol 3-hydroxylase: ABD1_21330.
(9) 3-Demethylubiquinol <=> Ubiquinol. S-Adenosyl-L-methionine + 3-Demethylubiquinol <=> S-Adenosyl-L-homocysteine + Ubiquinol (R12657, EC 2.1.1.64). Catalysed by 2-polyprenyl-6-hydroxyphenyl methylase / 3-demethylubiquinone-9 3-methyltransferase: ubiG.

## Reaction sequence 15 (genes listed for only part of it)
(1) L-Aspartate <=> 4-Phospho-L-aspartate. Reaction R00480 (lysC), as in step 1 of reaction sequence 8.
(2) 4-Phospho-L-aspartate <=> L-Aspartate 4-semialdehyde. Reaction R02291 (asd), as in step 2 of reaction sequence 8.
(3) L-Aspartate 4-semialdehyde <=> (2S,4S)-4-Hydroxy-2,3,4,5-tetrahydrodipicolinate. L-Aspartate 4-semialdehyde + Pyruvate <=> (2S,4S)-4-Hydroxy-2,3,4,5-tetrahydrodipicolinate + H2O (R10147, EC 4.3.3.7). Catalysed by 4-hydroxy-tetrahydrodipicolinate synthase: dapA (ABD1_01990), dapA (ABD1_08680), dapA (ABD1_33240).
(4) (2S,4S)-4-Hydroxy-2,3,4,5-tetrahydrodipicolinate <=> 2,3,4,5-Tetrahydrodipicolinate. 2,3,4,5-Tetrahydrodipicolinate + NAD+ + H2O <=> (2S,4S)-4-Hydroxy-2,3,4,5-tetrahydrodipicolinate + NADH + H+ (R04198, EC 1.17.1.8). Catalysed by 4-hydroxy-tetrahydrodipicolinate reductase: dapB (ABD1_33460). Alternatively: 2,3,4,5-Tetrahydrodipicolinate + NADP+ + H2O <=> (2S,4S)-4-Hydroxy-2,3,4,5-tetrahydrodipicolinate + NADPH + H+ (R04199, EC 1.17.1.8). Catalysed by 4-hydroxy-tetrahydrodipicolinate reductase: dapB.
(5) 2,3,4,5-Tetrahydrodipicolinate <=> LL-2,6-Diaminoheptanedioate. Reaction R07613. No gene is listed for this step.
(6) LL-2,6-Diaminoheptanedioate <=> meso-2,6-Diaminoheptanedioate (R02735, EC 5.1.1.7). Catalysed by diaminopimelate epimerase: dapF (ABD1_25840).
(7) meso-2,6-Diaminoheptanedioate <=> L-Lysine. meso-2,6-Diaminoheptanedioate <=> L-Lysine + CO2 (R00451, EC 4.1.1.20). Catalysed by diaminopimelate decarboxylase: lysA (ABD1_01100), lysA (ABD1_25850).

## Reaction sequence 16
(1) D-Glyceraldehyde 3-phosphate + Pyruvate <=> 1-Deoxy-D-xylulose 5-phosphate. Pyruvate + D-Glyceraldehyde 3-phosphate <=> 1-Deoxy-D-xylulose 5-phosphate + CO2 (R05636, EC 2.2.1.7). Catalysed by 1-deoxy-D-xylulose-5-phosphate synthase: dxs (ABD1_29930).
(2) 1-Deoxy-D-xylulose 5-phosphate <=> 2-C-Methyl-D-erythritol 4-phosphate. 2-C-Methyl-D-erythritol 4-phosphate + NADP+ <=> 1-Deoxy-D-xylulose 5-phosphate + NADPH + H+ (R05688, EC 1.1.1.267). Catalysed by 1-deoxy-D-xylulose-5-phosphate reductoisomerase: dxr (ABD1_19970).
(3) 2-C-Methyl-D-erythritol 4-phosphate <=> 4-(Cytidine 5'-diphospho)-2-C-methyl-D-erythritol. 2-C-Methyl-D-erythritol 4-phosphate + CTP <=> 4-(Cytidine 5'-diphospho)-2-C-methyl-D-erythritol + Diphosphate (R05633, EC 2.7.7.60). Catalysed by 2-C-methyl-D-erythritol 4-phosphate cytidylyltransferase: ispD (ABD1_19140).

The pathway described above: Biosynthesis of secondary metabolites - Acinetobacter baumannii D1279779
KEGG pathway abad01110
Class: Pathway map
